Pathway: Homologous recombination - Erysipelothrix sp. Poltava
KEGG pathway erv03440
Organism: Erysipelothrix sp. Poltava (Prokaryotes > Bacteria > other Bacillota > Erysipelothrix)
Genes are placed on KEGG's reference pathway by orthology. The organism may not use every step.
Only part of this genome's gene assignments is listed here.
Class: Genetic Information Processing > Replication and repair

Genes
dnaB (MX850_07775): replicative DNA helicase [K02314; EC 5.6.2.3]
holA (MX850_12150): DNA polymerase III subunit delta [K02340; EC 2.7.7.7]
sbcD (MX850_11515): DNA repair protein SbcD/Mre11 [K03547]
MX850_00675: RecX family transcriptional regulator [K03565]
recO (MX850_03225): DNA repair protein RecO (recombination protein O) [K03584]
recF (MX850_06915): DNA replication and repair protein RecF [K03629]
priA (MX850_03655): primosomal protein N' (replication factor Y) (superfamily II helicase) [K04066; EC 5.6.2.4]
